Cardiolipin Biosynthesis CL(18:1(11Z)/18:1(11Z)/22:5(4Z,7Z,10Z,13Z,16Z)/20:4(5Z,8Z,11Z,14Z)) (SMP0028582, PW029459)

Organism: Homo sapiens
Category: Metabolic

Description
Cardiolipin (CL) is an important component of the inner mitochondrial membrane where it constitutes about 20% of the total lipid composition. It is essential for the optimal function of numerous enzymes that are involved in mitochondrial energy metabolism. (Wikipedia) Cardiolipin biosynthesis occurs mainly in the mitochondria, but there also exists an alternative synthesis route for CDP-diacylglycerol that takes place in the endoplasmic reticulum. This second route may supplement this pathway. All membrane-localized enzymes are coloured dark green in the image. First, dihydroxyacetone phosphate (or glycerone phosphate) from glycolysis is used by the cytosolic enzyme glycerol-3-phosphate dehydrogenase [NAD(+)] to synthesize sn-glycerol 3-phosphate. Second, the mitochondrial outer membrane enzyme glycerol-3-phosphate acyltransferase esterifies an acyl-group to the sn-1 position of sn-glycerol 3-phosphate to form 1-acyl-sn-glycerol 3-phosphate (lysophosphatidic acid or LPA). Third, the enzyme 1-acyl-sn-glycerol-3-phosphate acyltransferase converts LPA into phosphatidic acid (PA or 1,2-diacyl-sn-glycerol 3-phosphate) by esterifying an acyl-group to the sn-2 position of the glycerol backbone. PA is then transferred to the inner mitochondrial membrane to continue cardiolipin synthesis. Fourth, magnesium-dependent phosphatidate cytidylyltransferase catalyzes the conversion of PA into CDP-diacylglycerol. Fifth, CDP-diacylglycerol--glycerol-3-phosphate 3-phosphatidyltransferase synthesizes phosphatidylglycerophosphate (PGP). Sixth, phosphatidylglycerophosphatase and protein-tyrosine phosphatase dephosphorylates PGP to form phosphatidylglycerol (PG). Last, cardiolipin synthase catalyzes the synthesis of cardiolipin by transferring a phosphatidyl group from a second CDP-diacylglycerol to PG. It requires a divalent metal cation cofactor.

Steps
1. NADH + Dihydroxyacetone phosphate + Hydrogen Ion => NAD + Glycerol 3-phosphate; catalyst: Glycerol-3-phosphate dehydrogenase [NAD(+)], cytoplasmic (GPD1)
2. Glycerol 3-phosphate + cis-Vaccenoyl-CoA => Coenzyme A + LPA(18:1(11Z)/0:0); catalyst: Glycerol-3-phosphate acyltransferase 1, mitochondrial (GPAM)
3. LPA(18:1(11Z)/0:0) + cis-Vaccenoyl-CoA => Coenzyme A + PA(18:1(11Z)/18:1(11Z)); catalyst: 1-acyl-sn-glycerol-3-phosphate acyltransferase epsilon (AGPAT5)
4. Cytidine triphosphate + PA(18:1(11Z)/18:1(11Z)) => Pyrophosphate + CDP-DG(18:1(11Z)/18:1(11Z)); catalyst: Phosphatidate cytidylyltransferase 2 (CDS2); EC 2.7.7.41
5. CDP-DG(18:1(11Z)/18:1(11Z)) + Glycerol 3-phosphate => Cytidine monophosphate + PGP(18:1(11Z)/18:1(11Z)); catalyst: CDP-diacylglycerol--glycerol-3-phosphate 3-phosphatidyltransferase, mitochondrial (PGS1); EC 2.7.8.5
6. Water + PGP(18:1(11Z)/18:1(11Z)) => Phosphate + PG(18:1(11Z)/18:1(11Z)); catalyst: Phosphatidylglycerophosphatase and protein-tyrosine phosphatase 1 (PTPMT1)
7. CDP-DG(22:5(4Z,7Z,10Z,13Z,16Z)/20:4(5Z,8Z,11Z,14Z)) + PG(18:1(11Z)/18:1(11Z)) => Cytidine monophosphate + CL(18:1(11Z)/18:1(11Z)/22:5(4Z,7Z,10Z,13Z,16Z)/20:4(5Z,8Z,11Z,14Z)); catalyst: Cardiolipin synthase (CRLS1)

Linked pathways
Glycolysis via Dihydroxyacetone phosphate

Proteins
Phosphatidate cytidylyltransferase 2 (CDS2, O95674); Cardiolipin synthase (CRLS1, Q9UJA2); CDP-diacylglycerol--glycerol-3-phosphate 3-phosphatidyltransferase, mitochondrial (PGS1, Q32NB8); Glycerol-3-phosphate acyltransferase 1, mitochondrial (GPAM, Q9HCL2); Glycerol-3-phosphate dehydrogenase [NAD(+)], cytoplasmic (GPD1, P21695); Phosphatidylglycerophosphatase and protein-tyrosine phosphatase 1 (PTPMT1, Q8WUK0); 1-acyl-sn-glycerol-3-phosphate acyltransferase epsilon (AGPAT5, Q9NUQ2)

Metabolites
CDP-DG(18:1(11Z)/18:1(11Z)); CDP-DG(22:5(4Z,7Z,10Z,13Z,16Z)/20:4(5Z,8Z,11Z,14Z)); CL(18:1(11Z)/18:1(11Z)/22:5(4Z,7Z,10Z,13Z,16Z)/20:4(5Z,8Z,11Z,14Z)); Coenzyme A; Cytidine monophosphate; Cytidine triphosphate; Dihydroxyacetone phosphate; Glycerol 3-phosphate; Hydrogen Ion; LPA(18:1(11Z)/0:0); NAD; NADH; PA(18:1(11Z)/18:1(11Z)); PG(18:1(11Z)/18:1(11Z)); PGP(18:1(11Z)/18:1(11Z)); Phosphate; Pyrophosphate; Water; cis-Vaccenoyl-CoA

References
PMID 16678169, PMID 21173190, PMID 22409430, PMID 18238778, PMID 16460752, PMID 24549054, PMID 7772607, PMID 14702039, PMID 17974005